One subsystem of AGORA2 Enterococcus faecalis D6, a genome-scale metabolic model of Enterococcus faecalis D6, version 2.01: 23 reactions and 34 genes.

1. 5aizc decarboxylase, EC 4.1.1.21
   5-amino-1-(5-phospho-D-ribosyl)imidazole-4-carboxylate + H+ -> 5-amino-1-(5-phospho-D-ribosyl)imidazole + CO2  (cytosol)
   Genes: ((EFLG_RS11940 or EFLG_RS13570) and EFLG_RS11945) or (EFLG_RS13570 or EFLG_RS11940) or EFLG_RS11945 or WP_002355450.1
   MetaNetX MNXR81638

2. 5-Hydroxyisourate amidohydrolase
   5-Hydroxyisourate + H2O <-> 5-Hydroxy-2-oxo-4-ureido-2,5-dihydro-1H-imidazole-5-carboxylate + H+  (cytosol)
   Genes: WP_002364044.1 or WP_002363235.1 or EFLG_RS11610

3. 2-oxo-4-hydroxy-4-carboxy-5-ureidoimidazoline decarboxylase, EC 4.1.1.97
   5-Hydroxy-2-oxo-4-ureido-2,5-dihydro-1H-imidazole-5-carboxylate + H+ -> Allantoin + CO2  (cytosol)
   Genes: WP_002355939.1
   MetaNetX MNXR81788

4. allantoinase, EC 3.5.2.5
   Allantoin + H2O -> allantoate + H+  (cytosol)
   Genes: EFLG_RS17200
   MetaNetX MNXR81659

5. Adenosine Deaminase, EC 3.5.4.4
   Adenosine + H2O + H+ -> Inosine + Ammonium  (cytosol)
   Genes: WP_002356163.1 or EFLG_RS16345
   Rhea 24411; KEGG R01560; MetaNetX MNXR95432

6. Purine-Nucleoside Phosphorylase (Inosine), EC 2.4.2.1, 2.4.2.15
   Inosine + phosphate <-> Hypoxanthine + alpha-D-Ribose 1-phosphate  (cytosol)
   Genes: (EFLG_RS16410 or EFLG_RS16405) or (WP_002356181.1 or WP_002356180.1)
   Rhea 27649; KEGG R01863; MetaNetX MNXR103347

7. Purine-Nucleoside Phosphorylase (Deoxyinosine), EC 2.4.2.1, 2.4.2.4
   Deoxyinosine + phosphate <-> 2-Deoxy-D-ribose 1-phosphate + Hypoxanthine  (cytosol)
   Genes: (EFLG_RS16405 or EFLG_RS16410) or (WP_002356180.1 or WP_002356181.1)
   Rhea 27753; KEGG R02748; MetaNetX MNXR103348

8. Purine-Nucleoside Phosphorylase (Deoxyadenosine), EC 2.4.2.1
   2-deoxyadenosine + phosphate <-> 2-Deoxy-D-ribose 1-phosphate + Adenine  (cytosol)
   Genes: (EFLG_RS16410 or EFLG_RS16405) or (WP_002356181.1 or WP_002356180.1)
   Rhea 27745; KEGG R02557; MetaNetX MNXR103344

9. Purine-Nucleoside Phosphorylase (Deoxyguanosine), EC 2.4.2.1, 2.4.2.4
   Deoxyguanosine + phosphate <-> 2-Deoxy-D-ribose 1-phosphate + Guanine  (cytosol)
   Genes: (EFLG_RS16405 or EFLG_RS16410) or (WP_002356180.1 or WP_002356181.1)
   Rhea 27741; KEGG R01969; MetaNetX MNXR103346

10. Guanine Deaminase, EC 3.5.4.3
   Guanine + H2O + H+ -> Ammonium + Xanthine  (cytosol)
   Genes: WP_002378547.1 or (WP_002356163.1 or EFLG_RS16345)
   Rhea 14668; KEGG R01676; MetaNetX MNXR100464

11. Xanthine hydrolysis
   H2O + Xanthine <-> 5-Ureido-4-imidazole carboxylate + H+  (cytosol)
   Genes: WP_002401567.1 or EFLG_RS17140 or EFLG_RS08475

12. 5-Ureido-4-imidazole carboxylate hydrolase
   5-Ureido-4-imidazole carboxylate + H2O + 2 H+ <-> 4-Amino-5-imidazolecarboxylic acid + CO2 + Ammonium  (cytosol)
   Genes: EFLG_RS07000 or WP_002378034.1

13. xanthine phosphoribosyltransferase, EC 2.4.2.22, 2.4.2.8
   5-Phospho-alpha-D-ribose 1-diphosphate + Xanthine -> Diphosphate + Xanthosine 5-phosphate  (cytosol)
   Genes: (EFLG_RS0104765 or WP_002356260.1) or (WP_002356804.1 or EFLG_RS13585)
   KEGG R02142; MetaNetX MNXR105243

14. Xanthine:NAD+ Oxidoreductase, EC 1.17.1.4
   H2O + NAD+ + Xanthine -> H+ + NADH + Urate  (cytosol)
   Genes: unknown gene and EFLG_RS14380 and EFLG_RS14380
   MetaNetX MNXR5348

15. Urate-3-ribonucleoside:orthophosphate D-ribosyltransferase
   phosphate + Urate-3-ribonucleoside <-> alpha-D-Ribose 1-phosphate + Urate  (cytosol)
   Genes: EFLG_RS16355 or WP_002356165.1

16. Purine nucleoside:orthophosphate ribosyltransferase
   Nebularine + phosphate <-> Purine + alpha-D-Ribose 1-phosphate  (cytosol)
   Genes: WP_002356180.1 or WP_002356181.1

17. Purine-Nucleoside Phosphorylase (Guanosine), EC 2.4.2.1, 2.4.2.15
   Guanosine + phosphate <-> Guanine + alpha-D-Ribose 1-phosphate  (cytosol)
   Genes: (EFLG_RS16405 or EFLG_RS16410) or (WP_002356180.1 or WP_002356181.1)
   Rhea 13236; KEGG R02147; MetaNetX MNXR103345

18. adenosine hydrolase, EC 3.2.2.8
   Adenosine + H2O -> Adenine + D-ribose  (cytosol)
   Genes: WP_002372239.1 or EFLG_RS12270
   MetaNetX MNXR68287

19. N-Formiminoglycine hydroxylase
   N-Formimidoylglycine <-> 4-Imidazolone + H2O + H+  (cytosol)
   Genes: EFLG_RS17140 or WP_002401567.1 or EFLG_RS08475

20. 5-Nucleotidase (IMP), EC 3.1.3.5, 3.1.3.99
   H2O + IMP -> Inosine + phosphate  (cytosol)
   Genes: WP_002392521.1 or WP_025187355.1 or EFLG_RS16085
   Rhea 27721; KEGG R01126; MetaNetX MNXR102030

21. Ureidoglycine aminohydrolase, EC 3.5.3.26
   H2O + Ureidoglycine <-> Ammonium + (-)-Ureidoglycolate  (cytosol)
   Genes: EFLG_RS07000 or WP_002378034.1
   MetaNetX MNXR84385

22. ureidoglycolate dehydrogenase, EC 1.1.1.154
   NAD+ + (-)-Ureidoglycolate -> H+ + NADH + Oxalureate  (cytosol)
   Genes: WP_010710125.1 or WP_010710125.1
   MetaNetX MNXR5296

23. (S)-urdglyc[c]:nad[c]P+ oxidoreductase, EC 1.1.1.154
   NADP+ + (-)-Ureidoglycolate <-> H+ + NADPH + Oxalureate  (cytosol)
   Genes: WP_010710125.1 or WP_010710125.1
   MetaNetX MNXR6856

Subsystem: Purine catabolism